1496.2126.PATRIC.KEGGprot.bhi (csbl/cdifficile_diet_interactions): genome-scale metabolic model of an organism or community that the file does not name
File 1496.2126.PATRIC.KEGGprot.bhi.sbml in the GitHub repository csbl/cdifficile_diet_interactions.

The model has 1104 reactions, 1213 metabolites and 1202 genes. Metabolites by compartment: cytosol 1167, extracellular 46.
The model file names no subsystems; reactions are grouped by the subsystem or pathway that their identifiers have in BiGG, VMH, KEGG or MetaCyc, so a group may be only a fragment of its pathway.

Subsystems (reactions, genes):
- Reactions with no subsystem: 101, 179
- Purine metabolism: 73, 83
- Pyrimidine metabolism: 59, 56
- Exchange and demand reactions: 47, 0
- Porphyrin and chlorophyll metabolism: 40, 46
- Transport: 39, 0
- Glycolysis / Gluconeogenesis: 28, 63
- Cysteine and methionine metabolism: 26, 40
- Arginine and proline metabolism: 24, 47
- Fatty acid biosynthesis: 22, 16
- Glycine, serine and threonine metabolism: 21, 31
- Alanine, aspartate and glutamate metabolism: 20, 39
- Fructose and mannose metabolism: 19, 73
- Amino sugar and nucleotide sugar metabolism: 17, 25
- Pentose phosphate pathway: 16, 32
- Starch and sucrose metabolism: 16, 33
- Ubiquinone and other terpenoid-quinone biosynthesis: 16, 29
- Methane metabolism: 15, 29
- Histidine metabolism: 15, 21
- Nicotinate and nicotinamide metabolism: 15, 16
- Phenylalanine, tyrosine and tryptophan biosynthesis: 15, 23
- One carbon pool by folate: 15, 9
- Glycerophospholipid metabolism: 14, 21
- Galactose metabolism: 14, 42
- Terpenoid backbone biosynthesis: 14, 14
- Pantothenate and CoA biosynthesis: 14, 13
- Phenylalanine metabolism: 13, 33
- Valine, leucine and isoleucine biosynthesis: 13, 7
- Lysine biosynthesis: 12, 34
- Folate biosynthesis: 12, 17
- Biosynthesis of unsaturated fatty acids: 11, 6
- Tryptophan metabolism: 10, 12
- Riboflavin metabolism: 10, 14
- Vitamin B6 metabolism: 10, 5
- Pyruvate metabolism: 9, 27
- Thiamine metabolism: 9, 16
- Glyoxylate and dicarboxylate metabolism: 9, 19
- Selenocompound metabolism: 8, 26
- Glutathione metabolism: 8, 8
- Drug metabolism - other enzymes: 8, 14
- Propanoate metabolism: 8, 13
- Fatty Acid Degradation: 8, 17
- Pentose and glucuronate interconversions: 8, 16
- Peptidoglycan biosynthesis: 8, 10
- Nitrogen metabolism: 7, 18
- Glycerolipid metabolism: 7, 13
- Butanoate metabolism: 7, 16
- Chloroalkane and chloroalkene degradation: 7, 9
- Chlorocyclohexane and chlorobenzene degradation: 7, 4
- Toluene degradation: 7, 4
- Streptomycin biosynthesis: 6, 16
- Valine, leucine and isoleucine degradation: 6, 3
- Glucosinolate biosynthesis: 6, 1
- Cyanoamino acid metabolism: 5, 5
- Sulfur metabolism: 5, 6
- Ascorbate and aldarate metabolism: 5, 14
- Citrate cycle (TCA cycle): 5, 5
- Tyrosine metabolism: 5, 7
- D-Arginine and D-ornithine metabolism: 4, 4
- Lipopolysaccharide biosynthesis: 4, 4
- D-Glutamine and D-glutamate metabolism: 4, 5
- Benzoate degradation: 4, 9
- Monoterpenoid biosynthesis: 4, 1
- Aminobenzoate degradation: 4, 8
- Phenylpropanoid biosynthesis: 4, 4
- beta-Alanine metabolism: 4, 4
- Lysine degradation: 4, 4
- Sphingolipid metabolism: 3, 3
- Taurine and hypotaurine metabolism: 3, 5
- fatty acid beta-oxidation II (peroxisome): 3, 6
- Biotin metabolism: 3, 4
- Limonene and pinene degradation: 3, 4
- Styrene degradation: 3, 6
- Fluorobenzoate degradation: 3, 3
- Lipoic acid metabolism: 3, 4
- D-Alanine metabolism: 3, 6
- Synthesis and degradation of ketone bodies: 3, 2
- Drug metabolism - cytochrome P450: 3, 2
- molybdenum cofactor biosynthesis: 2, 8
- Fatty acid elongation: 2, 5
- Naphthalene degradation: 2, 5
- Carbon fixation pathways in prokaryotes: 2, 2
- Caprolactam degradation: 2, 4
- Carbon fixation in photosynthetic organisms: 2, 8
- Butirosin and neomycin biosynthesis: 2, 3
- Inositol phosphate metabolism: 2, 3
- Arachidonic acid metabolism: 2, 1
- Phosphonate and phosphinate metabolism: 2, 2
- dTDP-3-acetamido-alpha-D-fucose biosynthesis: 2, 2
- lactose degradation II: 1, 1
- Biosynthesis of 12-, 14- and 16-membered macrolides: 1, 1
- cyanate degradation: 1, 2
- pyruvate fermentation to acetate and lactate I: 1, 5
- S-methyl-5'-thioadenosine degradation III: 1, 5
- Carotenoid biosynthesis: 1, 1
- Steroid hormone biosynthesis: 1, 1
- C5-Branched dibasic acid metabolism: 1, 1
- vancomycin resistance I: 1, 1
- trehalose degradation I (low osmolarity): 1, 5
- Biosynthesis of ansamycins: 1, 6
- superpathway of (Kdo)2-lipid A biosynthesis: 1, 3
- citrate lyase activation: 1, 1
- N-Glycan biosynthesis: 1, 2
- Tropane, piperidine and pyridine alkaloid biosynthesis: 1, 2
- Biosynthesis of vancomycin group antibiotics: 1, 2
- superpathway of cytosolic glycolysis (plants), pyruvate dehydrogenase and TCA cycle: 1, 2
- Aminoacyl-tRNA biosynthesis: 1, 1
- glycerol degradation V: 1, 3
- Metabolism of xenobiotics by cytochrome P450: 1, 2
- Retinol metabolism: 1, 2
- Steroid degradation: 1, 1
- Biosynthesis of siderophore group nonribosomal peptides: 1, 1
- Geraniol degradation: 1, 1
- enterobacterial common antigen biosynthesis: 1, 1
- Xylene degradation: 1, 1
- acetyl-CoA fermentation to butanoate II: 1, 1
- Ether lipid metabolism: 1, 1
- nylon-6 oligomer degradation: 1, 1
- nitrate reduction I (denitrification): 1, 0
- poly(ribitol phosphate) wall teichoic acid biosynthesis I (B. subtilis): 1, 0
- nitrogen fixation I (ferredoxin): 1, 0
- L-methionine biosynthesis IV (archaea): 1, 0
- rubber biosynthesis: 1, 0
- ATP biosynthesis: 1, 0
- iron reduction and absorption: 1, 0
- 4-aminophenol degradation: 1, 0
- L-lysine biosynthesis I: 1, 0
- mevalonate pathway II (archaea): 1, 0

Biomass reaction Biomass Reaction: 0.4 Protein biosynthesis + 0.15 RNA transcription + 0.05 DNA replication + 0.05 Lipid + 0.2 Cell Wall polymer + 0.2 Cofactor Pool + 20 H2O + 20 ATP => Biomass + 20 ADP + 20 Phosphate